One subsystem of SRR9205961.asm1 (Gibbons-Lab/2021_microbiome_course_data), a genome-scale metabolic model of an organism or community that the file does not name: 16 reactions and 15 genes.
The model file names no subsystems; reactions are grouped by the subsystem or pathway that their identifiers have in BiGG, VMH, KEGG or MetaCyc, so a group may be only a fragment of its pathway.

1. Alkaline phosphatase  Dihydroneopterin, EC 3.1.3.1
   2-Amino-4-hydroxy-6-(erythro-1,2,3-trihydroxypropyl)dihydropteridine triphosphate + 3 H2O => Dihydroneopterin + 2 H+ + 3 Phosphate  (cytosol)
   Genes: k141_29_8 or k141_65_29
   KEGG R04620; MetaNetX MNXR139295

2. Folate reductase, EC 1.5.1.3
   Folate + Nicotinamide adenine dinucleotide phosphate - reduced + H+ => 7,8-Dihydrofolate + Nicotinamide adenine dinucleotide phosphate  (cytosol)
   Genes: k141_1_133
   Rhea 31103, 31104; KEGG R02236; MetaNetX MNXR97400

3. Formimidoyltransferase cyclodeaminase reversible, EC 4.3.1.4
   5-Formiminotetrahydrofolate + 2 H+ => 5,10-Methenyltetrahydrofolate + Ammonium  (cytosol)
   Genes: k141_45_13
   Rhea 22736, 22737; KEGG R02302; MetaNetX MNXR99667

4. Methenyltetrahydrofolate cyclohydrolase, EC 1.5.1.15, 3.5.4.9
   H2O + 5,10-Methenyltetrahydrofolate <=> 10-Formyltetrahydrofolate + H+  (cytosol)
   Genes: k141_1_13
   Rhea 23700, 23701; KEGG R01655; MetaNetX MNXR101748

5. Methenyltetrahydrofolate cyclohydrolase, EC 1.5.1.15, 3.5.4.9
   H2O + 5,10-Methenyltetrahydrofolate => 10-Formyltetrahydrofolate + H+  (cytosol)
   Genes: k141_1_13
   Rhea 23700, 23701; KEGG R01655; MetaNetX MNXR101748

6. Methylenetetrahydrofolate dehydrogenase (NADP), EC 1.5.1.5
   5,10-Methylenetetrahydrofolate + Nicotinamide adenine dinucleotide phosphate <=> 5,10-Methenyltetrahydrofolate + Nicotinamide adenine dinucleotide phosphate - reduced  (cytosol)
   Genes: k141_1_13
   Rhea 22812, 22813; KEGG R01220; MetaNetX MNXR101749

7. Tetrahydrofolate aminomethyltransferase, EC 2.1.2.10
   H2O + 5,10-Methenyltetrahydrofolate => 5-Formyltetrahydrofolate + H+  (cytosol)
   Genes: k141_45_58
   Rhea 34767, 34768; KEGG R02300; MetaNetX MNXR99614

8. Aminomethyltransferase, EC 2.1.2.10
   5-Formyltetrahydrofolate + H+ => H2O + 5,10-Methenyltetrahydrofolate  (cytosol)
   Genes: k141_1_208
   Rhea 34767, 34768; KEGG R02300; MetaNetX MNXR99614

9. 5-Formyltetrahydrofolate, EC 2.1.2.5
   5-Formyltetrahydrofolate + L-Glutamate => N-Formyl-L-glutamate + 5,6,7,8-Tetrahydrofolate  (cytosol)
   Genes: k141_45_13
   Rhea 23240, 23241; KEGG R03189; MetaNetX MNXR100282

10. Formate-tetrahydrofolate ligase, EC 6.3.4.3
   ATP + Formate + 5,6,7,8-Tetrahydrofolate => 10-Formyltetrahydrofolate + ADP + Phosphate  (cytosol)
   Genes: k141_1_13
   Rhea 20221, 20222; KEGG R00943; MetaNetX MNXR99672

11. Glycine Cleavage System, EC 1.4.4.2, 1.8.1.4, 2.1.2.10
   Glycine + Nicotinamide adenine dinucleotide + 5,6,7,8-Tetrahydrofolate => CO2 + 5,10-Methylenetetrahydrofolate + Nicotinamide adenine dinucleotide - reduced + Ammonium  (cytosol)
   Genes: k141_62_403 or (k141_1_208 and k141_55_172 and k141_62_342) or (k141_1_208 and k141_55_172 and k141_62_342 and k141_62_403)
   Rhea 27758, 27759; KEGG R01221; MetaNetX MNXR100330

12. Methylenetetrahydrofolate dehydrogenase  NAD, EC 1.5.1.15
   5,10-Methylenetetrahydrofolate + Nicotinamide adenine dinucleotide => 5,10-Methenyltetrahydrofolate + Nicotinamide adenine dinucleotide - reduced  (cytosol)
   Genes: k141_1_13
   Rhea 22892, 22893; KEGG R01218; MetaNetX MNXR101750

13. 5 10 methylenetetrahydrofolatereductase  NADPH, EC 1.5.1.20
   2 H+ + 5,10-Methylenetetrahydrofolate + Nicotinamide adenine dinucleotide phosphate - reduced => 5-Methyltetrahydrofolate + Nicotinamide adenine dinucleotide phosphate  (cytosol)
   Genes: k141_49_139 or k141_49_140
   Rhea 19817, 19818; KEGG R01224; MetaNetX MNXR101752

14. Glycolaldehyde dehydrogenase, EC 1.2.1.21
   Glycolaldehyde + H2O + Nicotinamide adenine dinucleotide => Glycolate + 2 H+ + Nicotinamide adenine dinucleotide - reduced  (cytosol)
   Rhea 20001, 20002; KEGG R01333; MetaNetX MNXR100060

15. 2-amino-4-hydroxy-6-hydroxymethyldihydropteridine diphosphokinase
   2 Amino 4 hydroxy 6 hydroxymethyl 7 8 dihydropteridine + ATP => 2 Amino 4 hydroxy 6 hydroxymethyl 7 8 dihydropteridine diphosphate + AMP + H+  (cytosol)
   Genes: k141_42_110 or k141_42_38
   MetaNetX MNXR138523

16. Dihydropteroate synthase, EC 2.5.1.15
   2 Amino 4 hydroxy 6 hydroxymethyl 7 8 dihydropteridine diphosphate + 4-Aminobenzoate => Dihydropteroate + Diphosphate  (cytosol)
   Genes: k141_66_64
   MetaNetX MNXR143108

Genes: k141_29_8, k141_65_29, k141_66_64, k141_1_133, k141_1_208, k141_45_13, k141_1_13, k141_62_403, k141_55_172, k141_62_342, k141_42_110, k141_42_38, k141_49_139, k141_49_140, k141_45_58

Subsystem: Folate Metabolism